modelPP_Amylase (edkerk/pcSecYeastSpecies): Reactions with no subsystem (part 41 of 129)
Organism: Komagataella phaffii GS115
18092 reactions and 849 genes.

7042. PAS_chr3_1110 folding into m (PAS_chr3_1110_folding_m)
   PAS_chr3_1110_peptide -> PAS_chr3_1110_folding  (mitochondrion)

7043. PAS_chr3_1110 Misfolding (PAS_chr3_1110_misfold_m)
   PAS_chr3_1110_folding -> PAS_chr3_1110_misfolding  (mitochondrion)

7044. PAS_chr3_1110 Misfolding (PAS_chr3_1110_degradation_misfolding_m)
   PAS_chr3_1110_misfolding -> PAS_chr3_1110_subunit  (mitochondrion)

7045. PAS_chr3_1111 folding into m (PAS_chr3_1111_folding_m)
   PAS_chr3_1111_peptide -> PAS_chr3_1111_folding  (mitochondrion)

7046. PAS_chr3_1111 Misfolding (PAS_chr3_1111_misfold_m)
   PAS_chr3_1111_folding -> PAS_chr3_1111_misfolding  (mitochondrion)

7047. PAS_chr3_1111 Misfolding (PAS_chr3_1111_degradation_misfolding_m)
   PAS_chr3_1111_misfolding -> PAS_chr3_1111_subunit  (mitochondrion)

7048. PAS_chr3_1119 folding into m (PAS_chr3_1119_folding_m)
   PAS_chr3_1119_peptide -> PAS_chr3_1119_folding  (mitochondrion)

7049. PAS_chr3_1119 Misfolding (PAS_chr3_1119_misfold_m)
   PAS_chr3_1119_folding -> PAS_chr3_1119_misfolding  (mitochondrion)

7050. PAS_chr3_1119 Misfolding (PAS_chr3_1119_degradation_misfolding_m)
   PAS_chr3_1119_misfolding -> PAS_chr3_1119_subunit  (mitochondrion)

7051. PAS_chr3_1127_degradation_misfolding_c
   PAS_chr3_1127_misfolding -> PAS_chr3_1127_subunit  (cytoplasm)

7052. r_PAS_chr3_1127_subunit_degradation
   1313 H2O + 1313 ATP + PAS_chr3_1127_subunit -> 1313 H+ + 1313 Phosphate + 43 L-Glutamine + 66 L-Glutamate + 1313 ADP + 15 L-Methionine + 93 L-Serine + 35 L-Alanine + 66 L-Aspartate + 44 Glycine + 54 L-Asparagine + 55 L-Arginine + 12 L-Tryptophan + 59 L-Phenylalanine + 79 L-Lysine + 33 L-Tyrosine + 68 L-Threonine + 14 L-Cysteine + 110 L-Leucine + 16 L-Histidine + 52 L-Valine + 38 L-Proline + 59 L-Isoleucine  (cytoplasm)

7053. PAS chr3 1127 M8 GLNG Golgi N linked glycosylation I sec Och1p complex (PAS_chr3_1127_GLNG_Golgi_N_linked_glycosylation_I_sec_Och1p_complex)
   GDP-D-mannose + PAS_chr3_1127_M8 -> GDP + PAS_chr3_1127_M8_GNG_G1  (Golgi)

7054. PAS chr3 1127 M8 GLNG Golgi N linked glycosylation II sec MPOLI complex (PAS_chr3_1127_GLNG_Golgi_N_linked_glycosylation_II_sec_MPOLI_complex)
   1.8 GDP-D-mannose + PAS_chr3_1127_M8_GNG_G1 -> 1.8 GDP + PAS_chr3_1127_M8_GNG_G2  (Golgi)

7055. PAS chr3 1127 M8 GLNG Golgi N linked glycosylation III sec MPoLII complex (PAS_chr3_1127_GLNG_Golgi_N_linked_glycosylation_III_sec_MPoLII_complex)
   6 GDP-D-mannose + PAS_chr3_1127_M8_GNG_G2 -> 6 GDP + PAS_chr3_1127_M8_GNG_G3  (Golgi)

7056. PAS chr3 1127 M8 GLNG Golgi N linked glycosylation II sec Mnn2pA complex (PAS_chr3_1127_GLNG_Golgi_N_linked_glycosylation_II_sec_Mnn2pA_complex)
   0.2 GDP-D-mannose + PAS_chr3_1127_M8_GNG_G3 -> 0.2 GDP + PAS_chr3_1127_M8_GNG_G4  (Golgi)

7057. PAS_chr3_1127_M8_GNG_G4 Mature (PAS_chr3_1127_Mature)
   PAS_chr3_1127_M8_GNG_G4 -> PAS_chr3_1127_M8_GNG_G4_mature  (Golgi)

7058. PAS chr3 1127 M8 GLNG Golgi N linked glycosylation II sec Mnn2pB complex (PAS_chr3_1127_GLNG_Golgi_N_linked_glycosylation_II_sec_Mnn2pB_complex)
   0.2 GDP-D-mannose + PAS_chr3_1127_M8_GNG_G3 -> 0.2 GDP + PAS_chr3_1127_M8_GNG_G4  (Golgi)

7059. PAS chr3 1127 M8 GLNG Golgi N linked glycosylation II sec Mnn2pC complex (PAS_chr3_1127_GLNG_Golgi_N_linked_glycosylation_II_sec_Mnn2pC_complex)
   0.2 GDP-D-mannose + PAS_chr3_1127_M8_GNG_G3 -> 0.2 GDP + PAS_chr3_1127_M8_GNG_G4  (Golgi)

7060. PAS_chr3_1132 folding into m (PAS_chr3_1132_folding_m)
   PAS_chr3_1132_peptide -> PAS_chr3_1132_folding  (mitochondrion)

7061. PAS_chr3_1132 Misfolding (PAS_chr3_1132_misfold_m)
   PAS_chr3_1132_folding -> PAS_chr3_1132_misfolding  (mitochondrion)

7062. PAS_chr3_1132 Misfolding (PAS_chr3_1132_degradation_misfolding_m)
   PAS_chr3_1132_misfolding -> PAS_chr3_1132_subunit  (mitochondrion)

7063. PAS_chr3_1133 folding into n (PAS_chr3_1133_folding_n)
   PAS_chr3_1133_peptide -> PAS_chr3_1133_folding  (nucleus)

7064. PAS_chr3_1133 Misfolding (PAS_chr3_1133_misfold_n)
   PAS_chr3_1133_folding -> PAS_chr3_1133_misfolding  (nucleus)

7065. PAS_chr3_1133 Misfolding (PAS_chr3_1133_degradation_misfolding_n)
   PAS_chr3_1133_misfolding -> PAS_chr3_1133_subunit  (nucleus)

7066. PAS chr3 1142 ERAD misfold sec Kar2p complex (PAS_chr3_1142_misfold_ERAD_sec_Kar2p_complex)
   9 ATP + 9 H2O + PAS_chr3_1142 -> 9 ADP + 9 Phosphate + 9 H+ + PAS_chr3_1142_misf  (endoplasmic reticulum)

7067. PAS_chr3_1142_ERAD2B
   PAS_chr3_1142_misf -> PAS_chr3_1142_misf_G1  (endoplasmic reticulum)

7068. PAS_chr3_1142_ER no real function3 (PAS_chr3_1142_ERAD3B)
   PAS_chr3_1142_misf_G1 -> PAS_chr3_1142_misf_G2  (endoplasmic reticulum)

7069. PAS_chr3_1142_ER no real function4 (PAS_chr3_1142_ERAD4B)
   PAS_chr3_1142_misf_G2 -> PAS_chr3_1142_misf_G3  (endoplasmic reticulum)

7070. PAS chr3 1142 GPImisfoldII (PAS_chr3_1142_ERAD5B)
   PAS_chr3_1142_misf_G3 -> PAS_chr3_1142_misf_G4  (endoplasmic reticulum)

7071. PAS chr3 1142 sec Ubc6p Ubc7p Hrd1p Hrd3p Der1p complex (PAS_chr3_1142_ERADM_sec_Ubc6p_Ubc7p_Hrd1p_Hrd3p_Der1p_complex)
   PAS_chr3_1142_misf_G4 -> PAS_chr3_1142_misf_G5  (endoplasmic reticulum)

7072. PAS_chr3_1142_ERADM2_sec_Ubc6p_Ubc7p_Doa10p_complex
   PAS_chr3_1142_misf_G4 -> PAS_chr3_1142_misf_G5  (endoplasmic reticulum)

7073. PAS_chr3_1142_cycle_accumulation
   PAS_chr3_1142_misf -> PAS_chr3_1142_misf2  (endoplasmic reticulum)

7074. PAS chr3 1142 cycle accumulation sec acc kar2p complex (PAS_chr3_1142_cycle_accumulation_sec_acc_Kar2p_complex)
   90 ATP + 90 H2O + PAS_chr3_1142_misf2 -> 90 ADP + 90 Phosphate + 90 H+ + PAS_chr3_1142_misfolding_acc  (endoplasmic reticulum)

7075. PAS chr3 1142 ERAD sec Dsk2p Rad23p Uba1p complex (PAS_chr3_1142_ERAD7C_sec_Dsk2p_Rad23p_Uba1p_complex)
   PAS_chr3_1142_misf_G6 -> PAS_chr3_1142_misfolding  (cytoplasm)

7076. PAS_chr3_1142_degradation_misfolding_c
   PAS_chr3_1142_misfolding -> PAS_chr3_1142_subunit  (cytoplasm)

7077. r_PAS_chr3_1142_subunit_degradation
   425 H2O + 425 ATP + PAS_chr3_1142_subunit -> 425 H+ + 425 Phosphate + 19 L-Glutamine + 14 L-Glutamate + 425 ADP + 6 L-Methionine + 31 L-Serine + 14 L-Alanine + 13 L-Aspartate + 20 Glycine + 14 L-Asparagine + 12 L-Arginine + 2 L-Tryptophan + 26 L-Phenylalanine + 12 L-Lysine + 18 L-Tyrosine + 13 L-Threonine + 7 L-Cysteine + 34 L-Leucine + 5 L-Histidine + 22 L-Valine + 15 L-Proline + 31 L-Isoleucine  (cytoplasm)

7078. PAS_chr3_1142_COPII_TransM_ERGL1B_sec_Sec12p_Sar1p_Sec23p_Sec24p_Bet1p_Bos1p_complex Pre budding complex forming for soluble proteins (PAS_chr3_1142_COPII_TransM_ERGL1B_sec_Sec12p_Sar1p_Sec23p_Sec24p_Bet1p_Bos1p_complex)
   H2O + GTP + PAS_chr3_1142 -> Phosphate + H+ + GDP + PAS_chr3_1142_COP_coated  (endoplasmic reticulum)

7079. PAS_chr3_1142_COPII_TransM_ERGL1B_sec_Sec12p_Sar1p_Shl23p_Lst1p_Bet1p_Bos1p_complex Pre budding complex forming for soluble proteins (PAS_chr3_1142_COPII_TransM_ERGL1B_sec_Sec12p_Sar1p_Shl23p_Lst1p_Bet1p_Bos1p_complex)
   H2O + GTP + PAS_chr3_1142 -> Phosphate + H+ + GDP + PAS_chr3_1142_COP_coated  (endoplasmic reticulum)

7080. PAS_chr3_1142 Mature (PAS_chr3_1142_Mature)
   PAS_chr3_1142 -> PAS_chr3_1142_mature  (Golgi)

7081. PAS chr3 1162 ERAD misfold sec Kar2p complex (PAS_chr3_1162_misfold_ERAD_sec_Kar2p_complex)
   10 ATP + 10 H2O + PAS_chr3_1162 -> 10 ADP + 10 Phosphate + 10 H+ + PAS_chr3_1162_misf  (endoplasmic reticulum)

7082. PAS_chr3_1162_ERAD2B
   PAS_chr3_1162_misf -> PAS_chr3_1162_misf_G1  (endoplasmic reticulum)

7083. PAS_chr3_1162_ER no real function3 (PAS_chr3_1162_ERAD3B)
   PAS_chr3_1162_misf_G1 -> PAS_chr3_1162_misf_G2  (endoplasmic reticulum)

7084. PAS_chr3_1162_ER no real function4 (PAS_chr3_1162_ERAD4B)
   PAS_chr3_1162_misf_G2 -> PAS_chr3_1162_misf_G3  (endoplasmic reticulum)

7085. PAS chr3 1162 GPImisfoldII (PAS_chr3_1162_ERAD5B)
   PAS_chr3_1162_misf_G3 -> PAS_chr3_1162_misf_G4  (endoplasmic reticulum)

7086. PAS_chr3_1162_Survaliancecplx formation of misfoled protein_Yos9p_Hrd3p_Hrd1p_Usa1p_Der1p (PAS_chr3_1162_ERADL_sec_Ubc6p_Ubc7p_Yos9p_Hrd1p_Hrd3p_Der1p_Usa1p_complex)
   PAS_chr3_1162_misf_G4 -> PAS_chr3_1162_misf_G5  (endoplasmic reticulum)

7087. PAS_chr3_1162_cycle_accumulation
   PAS_chr3_1162_misf -> PAS_chr3_1162_misf2  (endoplasmic reticulum)

7088. PAS chr3 1162 cycle accumulation sec acc kar2p complex (PAS_chr3_1162_cycle_accumulation_sec_acc_Kar2p_complex)
   100 ATP + 100 H2O + PAS_chr3_1162_misf2 -> 100 ADP + 100 Phosphate + 100 H+ + PAS_chr3_1162_misfolding_acc  (endoplasmic reticulum)

7089. PAS chr3 1162 ERAD sec Dsk2p Rad23p Uba1p complex (PAS_chr3_1162_ERAD7C_sec_Dsk2p_Rad23p_Uba1p_complex)
   PAS_chr3_1162_misf_G6 -> PAS_chr3_1162_misfolding  (cytoplasm)

7090. PAS_chr3_1162_degradation_misfolding_c
   PAS_chr3_1162_misfolding -> PAS_chr3_1162_subunit  (cytoplasm)

7091. r_PAS_chr3_1162_subunit_degradation
   496 H2O + 496 ATP + PAS_chr3_1162_subunit -> 496 H+ + 496 Phosphate + 5 L-Glutamine + 27 L-Glutamate + 496 ADP + 10 L-Methionine + 38 L-Serine + 21 L-Alanine + 30 L-Aspartate + 22 Glycine + 15 L-Asparagine + 19 L-Arginine + 12 L-Tryptophan + 31 L-Phenylalanine + 27 L-Lysine + 19 L-Tyrosine + 19 L-Threonine + 7 L-Cysteine + 23 L-Leucine + 12 L-Histidine + 17 L-Valine + 15 L-Proline + 14 L-Isoleucine  (cytoplasm)

7092. PAS_chr3_1162_COPII_TransM_ERGL1B_sec_Sec12p_Sar1p_Sec23p_Sec24p_Bet1p_Bos1p_complex Pre budding complex forming for soluble proteins (PAS_chr3_1162_COPII_TransM_ERGL1B_sec_Sec12p_Sar1p_Sec23p_Sec24p_Bet1p_Bos1p_complex)
   H2O + GTP + PAS_chr3_1162 -> Phosphate + H+ + GDP + PAS_chr3_1162_COP_coated  (endoplasmic reticulum)

7093. PAS_chr3_1162_COPII_TransM_ERGL1B_sec_Sec12p_Sar1p_Shl23p_Lst1p_Bet1p_Bos1p_complex Pre budding complex forming for soluble proteins (PAS_chr3_1162_COPII_TransM_ERGL1B_sec_Sec12p_Sar1p_Shl23p_Lst1p_Bet1p_Bos1p_complex)
   H2O + GTP + PAS_chr3_1162 -> Phosphate + H+ + GDP + PAS_chr3_1162_COP_coated  (endoplasmic reticulum)

7094. PAS_chr3_1162 Mature (PAS_chr3_1162_Mature)
   PAS_chr3_1162 -> PAS_chr3_1162_mature  (Golgi)

7095. PAS_chr3_1188 folding into m (PAS_chr3_1188_folding_m)
   PAS_chr3_1188_peptide -> PAS_chr3_1188_folding  (mitochondrion)

7096. PAS_chr3_1188 Misfolding (PAS_chr3_1188_misfold_m)
   PAS_chr3_1188_folding -> PAS_chr3_1188_misfolding  (mitochondrion)

7097. PAS_chr3_1188 Misfolding (PAS_chr3_1188_degradation_misfolding_m)
   PAS_chr3_1188_misfolding -> PAS_chr3_1188_subunit  (mitochondrion)

7098. PAS_chr3_1199 folding into m (PAS_chr3_1199_folding_m)
   PAS_chr3_1199_peptide -> PAS_chr3_1199_folding  (mitochondrion)

7099. PAS_chr3_1199 Misfolding (PAS_chr3_1199_misfold_m)
   PAS_chr3_1199_folding -> PAS_chr3_1199_misfolding  (mitochondrion)

7100. PAS_chr3_1199 Misfolding (PAS_chr3_1199_degradation_misfolding_m)
   PAS_chr3_1199_misfolding -> PAS_chr3_1199_subunit  (mitochondrion)

7101. PAS chr3 1201 ERAD misfold sec Kar2p complex (PAS_chr3_1201_misfold_ERAD_sec_Kar2p_complex)
   14 ATP + 14 H2O + PAS_chr3_1201 -> 14 ADP + 14 Phosphate + 14 H+ + PAS_chr3_1201_misf  (endoplasmic reticulum)

7102. PAS_chr3_1201_ERAD2B
   PAS_chr3_1201_misf -> PAS_chr3_1201_misf_G1  (endoplasmic reticulum)

7103. PAS_chr3_1201_ER no real function3 (PAS_chr3_1201_ERAD3B)
   PAS_chr3_1201_misf_G1 -> PAS_chr3_1201_misf_G2  (endoplasmic reticulum)

7104. PAS_chr3_1201_ER no real function4 (PAS_chr3_1201_ERAD4B)
   PAS_chr3_1201_misf_G2 -> PAS_chr3_1201_misf_G3  (endoplasmic reticulum)

7105. PAS chr3 1201 GPImisfoldII (PAS_chr3_1201_ERAD5B)
   PAS_chr3_1201_misf_G3 -> PAS_chr3_1201_misf_G4  (endoplasmic reticulum)

7106. PAS_chr3_1201_Survaliancecplx formation of misfoled protein_Yos9p_Hrd3p_Hrd1p_Usa1p_Der1p (PAS_chr3_1201_ERADL_sec_Ubc6p_Ubc7p_Yos9p_Hrd1p_Hrd3p_Der1p_Usa1p_complex)
   PAS_chr3_1201_misf_G4 -> PAS_chr3_1201_misf_G5  (endoplasmic reticulum)

7107. PAS_chr3_1201_cycle_accumulation
   PAS_chr3_1201_misf -> PAS_chr3_1201_misf2  (endoplasmic reticulum)

7108. PAS chr3 1201 cycle accumulation sec acc kar2p complex (PAS_chr3_1201_cycle_accumulation_sec_acc_Kar2p_complex)
   140 ATP + 140 H2O + PAS_chr3_1201_misf2 -> 140 ADP + 140 Phosphate + 140 H+ + PAS_chr3_1201_misfolding_acc  (endoplasmic reticulum)

7109. PAS chr3 1201 ERAD sec Dsk2p Rad23p Uba1p complex (PAS_chr3_1201_ERAD7C_sec_Dsk2p_Rad23p_Uba1p_complex)
   PAS_chr3_1201_misf_G6 -> PAS_chr3_1201_misfolding  (cytoplasm)

7110. PAS_chr3_1201_degradation_misfolding_c
   PAS_chr3_1201_misfolding -> PAS_chr3_1201_subunit  (cytoplasm)

7111. r_PAS_chr3_1201_subunit_degradation
   690 H2O + 690 ATP + PAS_chr3_1201_subunit -> 690 H+ + 690 Phosphate + 15 L-Glutamine + 15 L-Glutamate + 690 ADP + 14 L-Methionine + 52 L-Serine + 31 L-Alanine + 13 L-Aspartate + 42 Glycine + 20 L-Asparagine + 12 L-Arginine + 6 L-Tryptophan + 34 L-Phenylalanine + 25 L-Lysine + 15 L-Tyrosine + 33 L-Threonine + 9 L-Cysteine + 68 L-Leucine + 2 L-Histidine + 49 L-Valine + 23 L-Proline + 54 L-Isoleucine  (cytoplasm)

7112. PAS_chr3_1201_COPII_TransM_ERGL1B_sec_Sec12p_Sar1p_Sec23p_Sec24p_Bet1p_Bos1p_complex Pre budding complex forming for soluble proteins (PAS_chr3_1201_COPII_TransM_ERGL1B_sec_Sec12p_Sar1p_Sec23p_Sec24p_Bet1p_Bos1p_complex)
   H2O + GTP + PAS_chr3_1201 -> Phosphate + H+ + GDP + PAS_chr3_1201_COP_coated  (endoplasmic reticulum)

7113. PAS_chr3_1201_COPII_TransM_ERGL1B_sec_Sec12p_Sar1p_Shl23p_Lst1p_Bet1p_Bos1p_complex Pre budding complex forming for soluble proteins (PAS_chr3_1201_COPII_TransM_ERGL1B_sec_Sec12p_Sar1p_Shl23p_Lst1p_Bet1p_Bos1p_complex)
   H2O + GTP + PAS_chr3_1201 -> Phosphate + H+ + GDP + PAS_chr3_1201_COP_coated  (endoplasmic reticulum)

7114. PAS_chr3_1201 Mature (PAS_chr3_1201_Mature)
   PAS_chr3_1201 -> PAS_chr3_1201_mature  (Golgi)

7115. PAS chr3 1236 GPI G6 ERAD sec Dsk2p Rad23p Uba1p complex (PAS_chr3_1236_ERAD7C_sec_Dsk2p_Rad23p_Uba1p_complex)
   PAS_chr3_1236_GPI_G6_misf_G6 -> PAS_chr3_1236_misfolding  (cytoplasm)

7116. PAS_chr3_1236_degradation_misfolding_c
   PAS_chr3_1236_misfolding -> PAS_chr3_1236_subunit  (cytoplasm)

7117. r_PAS_chr3_1236_subunit_degradation
   228 H2O + 228 ATP + PAS_chr3_1236_subunit -> 228 H+ + 228 Phosphate + 2 L-Glutamine + 5 L-Glutamate + 228 ADP + 4 L-Methionine + 16 L-Serine + 20 L-Alanine + 4 L-Aspartate + 22 Glycine + 9 L-Asparagine + L-Arginine + 3 L-Tryptophan + 12 L-Phenylalanine + 6 L-Lysine + 4 L-Tyrosine + 9 L-Threonine + 3 L-Cysteine + 18 L-Leucine + 16 L-Valine + 3 L-Proline + 20 L-Isoleucine  (cytoplasm)

7118. PAS_chr3_1236_GPI_G6 Mature (PAS_chr3_1236_Mature)
   PAS_chr3_1236_GPI_G6 -> PAS_chr3_1236_GPI_G6_mature  (Golgi)

7119. PAS chr3 1250 ERAD misfold sec Kar2p complex (PAS_chr3_1250_misfold_ERAD_sec_Kar2p_complex)
   9 ATP + 9 H2O + PAS_chr3_1250 -> 9 ADP + 9 Phosphate + 9 H+ + PAS_chr3_1250_misf  (endoplasmic reticulum)

7120. PAS_chr3_1250_ERAD2B
   PAS_chr3_1250_misf -> PAS_chr3_1250_misf_G1  (endoplasmic reticulum)

7121. PAS_chr3_1250_ER no real function3 (PAS_chr3_1250_ERAD3B)
   PAS_chr3_1250_misf_G1 -> PAS_chr3_1250_misf_G2  (endoplasmic reticulum)

7122. PAS_chr3_1250_ER no real function4 (PAS_chr3_1250_ERAD4B)
   PAS_chr3_1250_misf_G2 -> PAS_chr3_1250_misf_G3  (endoplasmic reticulum)

7123. PAS chr3 1250 GPImisfoldII (PAS_chr3_1250_ERAD5B)
   PAS_chr3_1250_misf_G3 -> PAS_chr3_1250_misf_G4  (endoplasmic reticulum)

7124. PAS chr3 1250 sec Ubc6p Ubc7p Hrd1p Hrd3p Der1p complex (PAS_chr3_1250_ERADM_sec_Ubc6p_Ubc7p_Hrd1p_Hrd3p_Der1p_complex)
   PAS_chr3_1250_misf_G4 -> PAS_chr3_1250_misf_G5  (endoplasmic reticulum)

7125. PAS_chr3_1250_ERADM2_sec_Ubc6p_Ubc7p_Doa10p_complex
   PAS_chr3_1250_misf_G4 -> PAS_chr3_1250_misf_G5  (endoplasmic reticulum)

7126. PAS_chr3_1250_cycle_accumulation
   PAS_chr3_1250_misf -> PAS_chr3_1250_misf2  (endoplasmic reticulum)

7127. PAS chr3 1250 cycle accumulation sec acc kar2p complex (PAS_chr3_1250_cycle_accumulation_sec_acc_Kar2p_complex)
   90 ATP + 90 H2O + PAS_chr3_1250_misf2 -> 90 ADP + 90 Phosphate + 90 H+ + PAS_chr3_1250_misfolding_acc  (endoplasmic reticulum)

7128. PAS chr3 1250 ERAD sec Dsk2p Rad23p Uba1p complex (PAS_chr3_1250_ERAD7C_sec_Dsk2p_Rad23p_Uba1p_complex)
   PAS_chr3_1250_misf_G6 -> PAS_chr3_1250_misfolding  (cytoplasm)

7129. PAS_chr3_1250_degradation_misfolding_c
   PAS_chr3_1250_misfolding -> PAS_chr3_1250_subunit  (cytoplasm)

7130. r_PAS_chr3_1250_subunit_degradation
   470 H2O + 470 ATP + PAS_chr3_1250_subunit -> 470 H+ + 470 Phosphate + 16 L-Glutamine + 10 L-Glutamate + 470 ADP + 10 L-Methionine + 30 L-Serine + 23 L-Alanine + 10 L-Aspartate + 14 Glycine + 18 L-Asparagine + 9 L-Arginine + 7 L-Tryptophan + 44 L-Phenylalanine + 23 L-Lysine + 14 L-Tyrosine + 14 L-Threonine + 6 L-Cysteine + 40 L-Leucine + 8 L-Histidine + 22 L-Valine + 18 L-Proline + 27 L-Isoleucine  (cytoplasm)

7131. PAS_chr3_1250_COPII_TransM_ERGL1B_sec_Sec12p_Sar1p_Sec23p_Sec24p_Bet1p_Bos1p_complex Pre budding complex forming for soluble proteins (PAS_chr3_1250_COPII_TransM_ERGL1B_sec_Sec12p_Sar1p_Sec23p_Sec24p_Bet1p_Bos1p_complex)
   H2O + GTP + PAS_chr3_1250 -> Phosphate + H+ + GDP + PAS_chr3_1250_COP_coated  (endoplasmic reticulum)

7132. PAS_chr3_1250_COPII_TransM_ERGL1B_sec_Sec12p_Sar1p_Shl23p_Lst1p_Bet1p_Bos1p_complex Pre budding complex forming for soluble proteins (PAS_chr3_1250_COPII_TransM_ERGL1B_sec_Sec12p_Sar1p_Shl23p_Lst1p_Bet1p_Bos1p_complex)
   H2O + GTP + PAS_chr3_1250 -> Phosphate + H+ + GDP + PAS_chr3_1250_COP_coated  (endoplasmic reticulum)

7133. PAS_chr3_1250 Mature (PAS_chr3_1250_Mature)
   PAS_chr3_1250 -> PAS_chr3_1250_mature  (Golgi)

7134. PAS_chr4_0005_degradation_misfolding_c
   PAS_chr4_0005_misfolding -> PAS_chr4_0005_subunit  (cytoplasm)

7135. r_PAS_chr4_0005_subunit_degradation
   1032 H2O + 1032 ATP + PAS_chr4_0005_subunit -> 1032 H+ + 1032 Phosphate + 27 L-Glutamine + 26 L-Glutamate + 1032 ADP + 14 L-Methionine + 49 L-Serine + 49 L-Alanine + 30 L-Aspartate + 51 Glycine + 42 L-Asparagine + 27 L-Arginine + 28 L-Tryptophan + 67 L-Phenylalanine + 31 L-Lysine + 40 L-Tyrosine + 57 L-Threonine + 7 L-Cysteine + 73 L-Leucine + 12 L-Histidine + 60 L-Valine + 41 L-Proline + 64 L-Isoleucine  (cytoplasm)

7136. PAS chr4 0005 M8 GLNG Golgi N linked glycosylation I sec Och1p complex (PAS_chr4_0005_GLNG_Golgi_N_linked_glycosylation_I_sec_Och1p_complex)
   2 GDP-D-mannose + PAS_chr4_0005_M8 -> 2 GDP + PAS_chr4_0005_M8_GNG_G1  (Golgi)

7137. PAS chr4 0005 M8 GLNG Golgi N linked glycosylation II sec MPOLI complex (PAS_chr4_0005_GLNG_Golgi_N_linked_glycosylation_II_sec_MPOLI_complex)
   3.6 GDP-D-mannose + PAS_chr4_0005_M8_GNG_G1 -> 3.6 GDP + PAS_chr4_0005_M8_GNG_G2  (Golgi)

7138. PAS chr4 0005 M8 GLNG Golgi N linked glycosylation III sec MPoLII complex (PAS_chr4_0005_GLNG_Golgi_N_linked_glycosylation_III_sec_MPoLII_complex)
   12 GDP-D-mannose + PAS_chr4_0005_M8_GNG_G2 -> 12 GDP + PAS_chr4_0005_M8_GNG_G3  (Golgi)

7139. PAS chr4 0005 M8 GLNG Golgi N linked glycosylation II sec Mnn2pA complex (PAS_chr4_0005_GLNG_Golgi_N_linked_glycosylation_II_sec_Mnn2pA_complex)
   0.4 GDP-D-mannose + PAS_chr4_0005_M8_GNG_G3 -> 0.4 GDP + PAS_chr4_0005_M8_GNG_G4  (Golgi)

7140. PAS_chr4_0005_M8_GNG_G4 Mature (PAS_chr4_0005_Mature)
   PAS_chr4_0005_M8_GNG_G4 -> PAS_chr4_0005_M8_GNG_G4_mature  (Golgi)

7141. PAS chr4 0005 M8 GLNG Golgi N linked glycosylation II sec Mnn2pB complex (PAS_chr4_0005_GLNG_Golgi_N_linked_glycosylation_II_sec_Mnn2pB_complex)
   0.4 GDP-D-mannose + PAS_chr4_0005_M8_GNG_G3 -> 0.4 GDP + PAS_chr4_0005_M8_GNG_G4  (Golgi)

7142. PAS chr4 0005 M8 GLNG Golgi N linked glycosylation II sec Mnn2pC complex (PAS_chr4_0005_GLNG_Golgi_N_linked_glycosylation_II_sec_Mnn2pC_complex)
   0.4 GDP-D-mannose + PAS_chr4_0005_M8_GNG_G3 -> 0.4 GDP + PAS_chr4_0005_M8_GNG_G4  (Golgi)

7143. PAS_chr4_0008_degradation_misfolding_c
   PAS_chr4_0008_misfolding -> PAS_chr4_0008_subunit  (cytoplasm)

7144. r_PAS_chr4_0008_subunit_degradation
   657 H2O + 657 ATP + PAS_chr4_0008_subunit -> 657 H+ + 657 Phosphate + 18 L-Glutamine + 28 L-Glutamate + 657 ADP + 11 L-Methionine + 37 L-Serine + 25 L-Alanine + 24 L-Aspartate + 31 Glycine + 23 L-Asparagine + 25 L-Arginine + 21 L-Tryptophan + 26 L-Phenylalanine + 20 L-Lysine + 12 L-Tyrosine + 32 L-Threonine + 9 L-Cysteine + 41 L-Leucine + 12 L-Histidine + 41 L-Valine + 18 L-Proline + 53 L-Isoleucine  (cytoplasm)

7145. PAS chr4 0008 M8 GLNG Golgi N linked glycosylation I sec Och1p complex (PAS_chr4_0008_GLNG_Golgi_N_linked_glycosylation_I_sec_Och1p_complex)
   GDP-D-mannose + PAS_chr4_0008_M8 -> GDP + PAS_chr4_0008_M8_GNG_G1  (Golgi)

7146. PAS chr4 0008 M8 GLNG Golgi N linked glycosylation II sec MPOLI complex (PAS_chr4_0008_GLNG_Golgi_N_linked_glycosylation_II_sec_MPOLI_complex)
   1.8 GDP-D-mannose + PAS_chr4_0008_M8_GNG_G1 -> 1.8 GDP + PAS_chr4_0008_M8_GNG_G2  (Golgi)

7147. PAS chr4 0008 M8 GLNG Golgi N linked glycosylation III sec MPoLII complex (PAS_chr4_0008_GLNG_Golgi_N_linked_glycosylation_III_sec_MPoLII_complex)
   6 GDP-D-mannose + PAS_chr4_0008_M8_GNG_G2 -> 6 GDP + PAS_chr4_0008_M8_GNG_G3  (Golgi)

7148. PAS chr4 0008 M8 GLNG Golgi N linked glycosylation II sec Mnn2pA complex (PAS_chr4_0008_GLNG_Golgi_N_linked_glycosylation_II_sec_Mnn2pA_complex)
   0.2 GDP-D-mannose + PAS_chr4_0008_M8_GNG_G3 -> 0.2 GDP + PAS_chr4_0008_M8_GNG_G4  (Golgi)

7149. PAS_chr4_0008_M8_GNG_G4 Mature (PAS_chr4_0008_Mature)
   PAS_chr4_0008_M8_GNG_G4 -> PAS_chr4_0008_M8_GNG_G4_mature  (Golgi)

7150. PAS chr4 0008 M8 GLNG Golgi N linked glycosylation II sec Mnn2pB complex (PAS_chr4_0008_GLNG_Golgi_N_linked_glycosylation_II_sec_Mnn2pB_complex)
   0.2 GDP-D-mannose + PAS_chr4_0008_M8_GNG_G3 -> 0.2 GDP + PAS_chr4_0008_M8_GNG_G4  (Golgi)

7151. PAS chr4 0008 M8 GLNG Golgi N linked glycosylation II sec Mnn2pC complex (PAS_chr4_0008_GLNG_Golgi_N_linked_glycosylation_II_sec_Mnn2pC_complex)
   0.2 GDP-D-mannose + PAS_chr4_0008_M8_GNG_G3 -> 0.2 GDP + PAS_chr4_0008_M8_GNG_G4  (Golgi)

7152. PAS_chr4_0011 folding into vm (PAS_chr4_0011_folding_vm)
   PAS_chr4_0011_peptide -> PAS_chr4_0011_folding  (vacuolar membrane)

7153. PAS_chr4_0011 Misfolding (PAS_chr4_0011_misfold_vm)
   PAS_chr4_0011_folding -> PAS_chr4_0011_misfolding  (vacuolar membrane)

7154. PAS_chr4_0011 Misfolding (PAS_chr4_0011_degradation_misfolding_vm)
   PAS_chr4_0011_misfolding -> PAS_chr4_0011_subunit  (vacuolar membrane)

7155. PAS_chr4_0018 folding into m (PAS_chr4_0018_folding_m)
   PAS_chr4_0018_peptide -> PAS_chr4_0018_folding  (mitochondrion)

7156. PAS_chr4_0018 Misfolding (PAS_chr4_0018_misfold_m)
   PAS_chr4_0018_folding -> PAS_chr4_0018_misfolding  (mitochondrion)

7157. PAS_chr4_0018 Misfolding (PAS_chr4_0018_degradation_misfolding_m)
   PAS_chr4_0018_misfolding -> PAS_chr4_0018_subunit  (mitochondrion)

7158. PAS_chr4_0021_degradation_misfolding_c
   PAS_chr4_0021_misfolding -> PAS_chr4_0021_subunit  (cytoplasm)

7159. r_PAS_chr4_0021_subunit_degradation
   672 H2O + 672 ATP + PAS_chr4_0021_subunit -> 672 H+ + 672 Phosphate + 14 L-Glutamine + 39 L-Glutamate + 672 ADP + 9 L-Methionine + 49 L-Serine + 25 L-Alanine + 28 L-Aspartate + 45 Glycine + 20 L-Asparagine + 12 L-Arginine + 5 L-Tryptophan + 21 L-Phenylalanine + 36 L-Lysine + 17 L-Tyrosine + 35 L-Threonine + 11 L-Cysteine + 53 L-Leucine + 10 L-Histidine + 38 L-Valine + 31 L-Proline + 20 L-Isoleucine  (cytoplasm)

7160. PAS chr4 0021 M8 GLNG Golgi N linked glycosylation I sec Och1p complex (PAS_chr4_0021_GLNG_Golgi_N_linked_glycosylation_I_sec_Och1p_complex)
   GDP-D-mannose + PAS_chr4_0021_M8 -> GDP + PAS_chr4_0021_M8_GNG_G1  (Golgi)

7161. PAS chr4 0021 M8 GLNG Golgi N linked glycosylation II sec MPOLI complex (PAS_chr4_0021_GLNG_Golgi_N_linked_glycosylation_II_sec_MPOLI_complex)
   1.8 GDP-D-mannose + PAS_chr4_0021_M8_GNG_G1 -> 1.8 GDP + PAS_chr4_0021_M8_GNG_G2  (Golgi)

7162. PAS chr4 0021 M8 GLNG Golgi N linked glycosylation III sec MPoLII complex (PAS_chr4_0021_GLNG_Golgi_N_linked_glycosylation_III_sec_MPoLII_complex)
   6 GDP-D-mannose + PAS_chr4_0021_M8_GNG_G2 -> 6 GDP + PAS_chr4_0021_M8_GNG_G3  (Golgi)

7163. PAS chr4 0021 M8 GLNG Golgi N linked glycosylation II sec Mnn2pA complex (PAS_chr4_0021_GLNG_Golgi_N_linked_glycosylation_II_sec_Mnn2pA_complex)
   0.2 GDP-D-mannose + PAS_chr4_0021_M8_GNG_G3 -> 0.2 GDP + PAS_chr4_0021_M8_GNG_G4  (Golgi)

7164. PAS_chr4_0021_M8_GNG_G4 Mature (PAS_chr4_0021_Mature)
   PAS_chr4_0021_M8_GNG_G4 -> PAS_chr4_0021_M8_GNG_G4_mature  (Golgi)

7165. PAS chr4 0021 M8 GLNG Golgi N linked glycosylation II sec Mnn2pB complex (PAS_chr4_0021_GLNG_Golgi_N_linked_glycosylation_II_sec_Mnn2pB_complex)
   0.2 GDP-D-mannose + PAS_chr4_0021_M8_GNG_G3 -> 0.2 GDP + PAS_chr4_0021_M8_GNG_G4  (Golgi)

7166. PAS chr4 0021 M8 GLNG Golgi N linked glycosylation II sec Mnn2pC complex (PAS_chr4_0021_GLNG_Golgi_N_linked_glycosylation_II_sec_Mnn2pC_complex)
   0.2 GDP-D-mannose + PAS_chr4_0021_M8_GNG_G3 -> 0.2 GDP + PAS_chr4_0021_M8_GNG_G4  (Golgi)

7167. PAS_chr4_0052_degradation_misfolding_c
   PAS_chr4_0052_misfolding -> PAS_chr4_0052_subunit  (cytoplasm)

7168. r_PAS_chr4_0052_subunit_degradation
   546 H2O + 546 ATP + PAS_chr4_0052_subunit -> 546 H+ + 546 Phosphate + 14 L-Glutamine + 19 L-Glutamate + 546 ADP + 13 L-Methionine + 25 L-Serine + 23 L-Alanine + 15 L-Aspartate + 33 Glycine + 20 L-Asparagine + 16 L-Arginine + 16 L-Tryptophan + 31 L-Phenylalanine + 20 L-Lysine + 22 L-Tyrosine + 30 L-Threonine + 4 L-Cysteine + 34 L-Leucine + 17 L-Histidine + 28 L-Valine + 16 L-Proline + 25 L-Isoleucine  (cytoplasm)

7169. PAS chr4 0052 M8 GLNG Golgi N linked glycosylation I sec Och1p complex (PAS_chr4_0052_GLNG_Golgi_N_linked_glycosylation_I_sec_Och1p_complex)
   3 GDP-D-mannose + PAS_chr4_0052_M8 -> 3 GDP + PAS_chr4_0052_M8_GNG_G1  (Golgi)

7170. PAS chr4 0052 M8 GLNG Golgi N linked glycosylation II sec MPOLI complex (PAS_chr4_0052_GLNG_Golgi_N_linked_glycosylation_II_sec_MPOLI_complex)
   5.4 GDP-D-mannose + PAS_chr4_0052_M8_GNG_G1 -> 5.4 GDP + PAS_chr4_0052_M8_GNG_G2  (Golgi)

7171. PAS chr4 0052 M8 GLNG Golgi N linked glycosylation III sec MPoLII complex (PAS_chr4_0052_GLNG_Golgi_N_linked_glycosylation_III_sec_MPoLII_complex)
   18 GDP-D-mannose + PAS_chr4_0052_M8_GNG_G2 -> 18 GDP + PAS_chr4_0052_M8_GNG_G3  (Golgi)

7172. PAS chr4 0052 M8 GLNG Golgi N linked glycosylation II sec Mnn2pA complex (PAS_chr4_0052_GLNG_Golgi_N_linked_glycosylation_II_sec_Mnn2pA_complex)
   0.6 GDP-D-mannose + PAS_chr4_0052_M8_GNG_G3 -> 0.6 GDP + PAS_chr4_0052_M8_GNG_G4  (Golgi)

7173. PAS_chr4_0052_M8_GNG_G4 Mature (PAS_chr4_0052_Mature)
   PAS_chr4_0052_M8_GNG_G4 -> PAS_chr4_0052_M8_GNG_G4_mature  (Golgi)

7174. PAS chr4 0052 M8 GLNG Golgi N linked glycosylation II sec Mnn2pB complex (PAS_chr4_0052_GLNG_Golgi_N_linked_glycosylation_II_sec_Mnn2pB_complex)
   0.6 GDP-D-mannose + PAS_chr4_0052_M8_GNG_G3 -> 0.6 GDP + PAS_chr4_0052_M8_GNG_G4  (Golgi)

7175. PAS chr4 0052 M8 GLNG Golgi N linked glycosylation II sec Mnn2pC complex (PAS_chr4_0052_GLNG_Golgi_N_linked_glycosylation_II_sec_Mnn2pC_complex)
   0.6 GDP-D-mannose + PAS_chr4_0052_M8_GNG_G3 -> 0.6 GDP + PAS_chr4_0052_M8_GNG_G4  (Golgi)

7176. PAS chr4 0055 ERAD misfold sec Kar2p complex (PAS_chr4_0055_misfold_ERAD_sec_Kar2p_complex)
   14 ATP + 14 H2O + PAS_chr4_0055 -> 14 ADP + 14 Phosphate + 14 H+ + PAS_chr4_0055_misf  (endoplasmic reticulum)

7177. PAS_chr4_0055_ERAD2B
   PAS_chr4_0055_misf -> PAS_chr4_0055_misf_G1  (endoplasmic reticulum)

7178. PAS_chr4_0055_ER no real function3 (PAS_chr4_0055_ERAD3B)
   PAS_chr4_0055_misf_G1 -> PAS_chr4_0055_misf_G2  (endoplasmic reticulum)

7179. PAS_chr4_0055_ER no real function4 (PAS_chr4_0055_ERAD4B)
   PAS_chr4_0055_misf_G2 -> PAS_chr4_0055_misf_G3  (endoplasmic reticulum)

7180. PAS chr4 0055 GPImisfoldII (PAS_chr4_0055_ERAD5B)
   PAS_chr4_0055_misf_G3 -> PAS_chr4_0055_misf_G4  (endoplasmic reticulum)

7181. PAS_chr4_0055_Survaliancecplx formation of misfoled protein_Yos9p_Hrd3p_Hrd1p_Usa1p_Der1p (PAS_chr4_0055_ERADL_sec_Ubc6p_Ubc7p_Yos9p_Hrd1p_Hrd3p_Der1p_Usa1p_complex)
   PAS_chr4_0055_misf_G4 -> PAS_chr4_0055_misf_G5  (endoplasmic reticulum)

7182. PAS_chr4_0055_cycle_accumulation
   PAS_chr4_0055_misf -> PAS_chr4_0055_misf2  (endoplasmic reticulum)

7183. PAS chr4 0055 cycle accumulation sec acc kar2p complex (PAS_chr4_0055_cycle_accumulation_sec_acc_Kar2p_complex)
   140 ATP + 140 H2O + PAS_chr4_0055_misf2 -> 140 ADP + 140 Phosphate + 140 H+ + PAS_chr4_0055_misfolding_acc  (endoplasmic reticulum)

7184. PAS chr4 0055 ERAD sec Dsk2p Rad23p Uba1p complex (PAS_chr4_0055_ERAD7C_sec_Dsk2p_Rad23p_Uba1p_complex)
   PAS_chr4_0055_misf_G6 -> PAS_chr4_0055_misfolding  (cytoplasm)

7185. PAS_chr4_0055_degradation_misfolding_c
   PAS_chr4_0055_misfolding -> PAS_chr4_0055_subunit  (cytoplasm)

7186. r_PAS_chr4_0055_subunit_degradation
   700 H2O + 700 ATP + PAS_chr4_0055_subunit -> 700 H+ + 700 Phosphate + 19 L-Glutamine + 23 L-Glutamate + 700 ADP + 13 L-Methionine + 51 L-Serine + 28 L-Alanine + 30 L-Aspartate + 31 Glycine + 31 L-Asparagine + 13 L-Arginine + 3 L-Tryptophan + 34 L-Phenylalanine + 55 L-Lysine + 14 L-Tyrosine + 24 L-Threonine + 4 L-Cysteine + 58 L-Leucine + 16 L-Histidine + 30 L-Valine + 25 L-Proline + 38 L-Isoleucine  (cytoplasm)

7187. PAS_chr4_0055_COPII_TransM_ERGL1B_sec_Sec12p_Sar1p_Sec23p_Sec24p_Bet1p_Bos1p_complex Pre budding complex forming for soluble proteins (PAS_chr4_0055_COPII_TransM_ERGL1B_sec_Sec12p_Sar1p_Sec23p_Sec24p_Bet1p_Bos1p_complex)
   H2O + GTP + PAS_chr4_0055 -> Phosphate + H+ + GDP + PAS_chr4_0055_COP_coated  (endoplasmic reticulum)

7188. PAS_chr4_0055_COPII_TransM_ERGL1B_sec_Sec12p_Sar1p_Shl23p_Lst1p_Bet1p_Bos1p_complex Pre budding complex forming for soluble proteins (PAS_chr4_0055_COPII_TransM_ERGL1B_sec_Sec12p_Sar1p_Shl23p_Lst1p_Bet1p_Bos1p_complex)
   H2O + GTP + PAS_chr4_0055 -> Phosphate + H+ + GDP + PAS_chr4_0055_COP_coated  (endoplasmic reticulum)

7189. PAS_chr4_0055 Mature (PAS_chr4_0055_Mature)
   PAS_chr4_0055 -> PAS_chr4_0055_mature  (Golgi)

7190. PAS_chr4_0063_degradation_misfolding_c
   PAS_chr4_0063_misfolding -> PAS_chr4_0063_subunit  (cytoplasm)

7191. r_PAS_chr4_0063_subunit_degradation
   596 H2O + 596 ATP + PAS_chr4_0063_subunit -> 596 H+ + 596 Phosphate + 15 L-Glutamine + 13 L-Glutamate + 596 ADP + 16 L-Methionine + 20 L-Serine + 33 L-Alanine + 20 L-Aspartate + 30 Glycine + 14 L-Asparagine + 12 L-Arginine + 16 L-Tryptophan + 38 L-Phenylalanine + 24 L-Lysine + 37 L-Tyrosine + 27 L-Threonine + 10 L-Cysteine + 53 L-Leucine + 13 L-Histidine + 20 L-Valine + 23 L-Proline + 26 L-Isoleucine  (cytoplasm)

7192. PAS chr4 0063 M8 GLNG Golgi N linked glycosylation I sec Och1p complex (PAS_chr4_0063_GLNG_Golgi_N_linked_glycosylation_I_sec_Och1p_complex)
   GDP-D-mannose + PAS_chr4_0063_M8 -> GDP + PAS_chr4_0063_M8_GNG_G1  (Golgi)

7193. PAS chr4 0063 M8 GLNG Golgi N linked glycosylation II sec MPOLI complex (PAS_chr4_0063_GLNG_Golgi_N_linked_glycosylation_II_sec_MPOLI_complex)
   1.8 GDP-D-mannose + PAS_chr4_0063_M8_GNG_G1 -> 1.8 GDP + PAS_chr4_0063_M8_GNG_G2  (Golgi)

7194. PAS chr4 0063 M8 GLNG Golgi N linked glycosylation III sec MPoLII complex (PAS_chr4_0063_GLNG_Golgi_N_linked_glycosylation_III_sec_MPoLII_complex)
   6 GDP-D-mannose + PAS_chr4_0063_M8_GNG_G2 -> 6 GDP + PAS_chr4_0063_M8_GNG_G3  (Golgi)

7195. PAS chr4 0063 M8 GLNG Golgi N linked glycosylation II sec Mnn2pA complex (PAS_chr4_0063_GLNG_Golgi_N_linked_glycosylation_II_sec_Mnn2pA_complex)
   0.2 GDP-D-mannose + PAS_chr4_0063_M8_GNG_G3 -> 0.2 GDP + PAS_chr4_0063_M8_GNG_G4  (Golgi)

7196. PAS_chr4_0063_M8_GNG_G4 Mature (PAS_chr4_0063_Mature)
   PAS_chr4_0063_M8_GNG_G4 -> PAS_chr4_0063_M8_GNG_G4_mature  (Golgi)

7197. PAS chr4 0063 M8 GLNG Golgi N linked glycosylation II sec Mnn2pB complex (PAS_chr4_0063_GLNG_Golgi_N_linked_glycosylation_II_sec_Mnn2pB_complex)
   0.2 GDP-D-mannose + PAS_chr4_0063_M8_GNG_G3 -> 0.2 GDP + PAS_chr4_0063_M8_GNG_G4  (Golgi)

7198. PAS chr4 0063 M8 GLNG Golgi N linked glycosylation II sec Mnn2pC complex (PAS_chr4_0063_GLNG_Golgi_N_linked_glycosylation_II_sec_Mnn2pC_complex)
   0.2 GDP-D-mannose + PAS_chr4_0063_M8_GNG_G3 -> 0.2 GDP + PAS_chr4_0063_M8_GNG_G4  (Golgi)

7199. PAS_chr4_0101 folding into m (PAS_chr4_0101_folding_m)
   PAS_chr4_0101_peptide -> PAS_chr4_0101_folding  (mitochondrion)

7200. PAS_chr4_0101 Misfolding (PAS_chr4_0101_misfold_m)
   PAS_chr4_0101_folding -> PAS_chr4_0101_misfolding  (mitochondrion)

7201. PAS_chr4_0101 Misfolding (PAS_chr4_0101_degradation_misfolding_m)
   PAS_chr4_0101_misfolding -> PAS_chr4_0101_subunit  (mitochondrion)

7202. PAS_chr4_0111_degradation_misfolding_c
   PAS_chr4_0111_misfolding -> PAS_chr4_0111_subunit  (cytoplasm)

7203. r_PAS_chr4_0111_subunit_degradation
   677 H2O + 677 ATP + PAS_chr4_0111_subunit -> 677 H+ + 677 Phosphate + 12 L-Glutamine + 15 L-Glutamate + 677 ADP + 8 L-Methionine + 50 L-Serine + 36 L-Alanine + 12 L-Aspartate + 36 Glycine + 19 L-Asparagine + 22 L-Arginine + 6 L-Tryptophan + 42 L-Phenylalanine + 16 L-Lysine + 29 L-Tyrosine + 25 L-Threonine + 8 L-Cysteine + 67 L-Leucine + 9 L-Histidine + 41 L-Valine + 21 L-Proline + 48 L-Isoleucine  (cytoplasm)

7204. PAS chr4 0111 M8 GLNG Golgi N linked glycosylation I sec Och1p complex (PAS_chr4_0111_GLNG_Golgi_N_linked_glycosylation_I_sec_Och1p_complex)
   2 GDP-D-mannose + PAS_chr4_0111_M8 -> 2 GDP + PAS_chr4_0111_M8_GNG_G1  (Golgi)

7205. PAS chr4 0111 M8 GLNG Golgi N linked glycosylation II sec MPOLI complex (PAS_chr4_0111_GLNG_Golgi_N_linked_glycosylation_II_sec_MPOLI_complex)
   3.6 GDP-D-mannose + PAS_chr4_0111_M8_GNG_G1 -> 3.6 GDP + PAS_chr4_0111_M8_GNG_G2  (Golgi)

7206. PAS chr4 0111 M8 GLNG Golgi N linked glycosylation III sec MPoLII complex (PAS_chr4_0111_GLNG_Golgi_N_linked_glycosylation_III_sec_MPoLII_complex)
   12 GDP-D-mannose + PAS_chr4_0111_M8_GNG_G2 -> 12 GDP + PAS_chr4_0111_M8_GNG_G3  (Golgi)

7207. PAS chr4 0111 M8 GLNG Golgi N linked glycosylation II sec Mnn2pA complex (PAS_chr4_0111_GLNG_Golgi_N_linked_glycosylation_II_sec_Mnn2pA_complex)
   0.4 GDP-D-mannose + PAS_chr4_0111_M8_GNG_G3 -> 0.4 GDP + PAS_chr4_0111_M8_GNG_G4  (Golgi)

7208. PAS_chr4_0111_M8_GNG_G4 Mature (PAS_chr4_0111_Mature)
   PAS_chr4_0111_M8_GNG_G4 -> PAS_chr4_0111_M8_GNG_G4_mature  (Golgi)

7209. PAS chr4 0111 M8 GLNG Golgi N linked glycosylation II sec Mnn2pB complex (PAS_chr4_0111_GLNG_Golgi_N_linked_glycosylation_II_sec_Mnn2pB_complex)
   0.4 GDP-D-mannose + PAS_chr4_0111_M8_GNG_G3 -> 0.4 GDP + PAS_chr4_0111_M8_GNG_G4  (Golgi)

7210. PAS chr4 0111 M8 GLNG Golgi N linked glycosylation II sec Mnn2pC complex (PAS_chr4_0111_GLNG_Golgi_N_linked_glycosylation_II_sec_Mnn2pC_complex)
   0.4 GDP-D-mannose + PAS_chr4_0111_M8_GNG_G3 -> 0.4 GDP + PAS_chr4_0111_M8_GNG_G4  (Golgi)

7211. PAS_chr4_0120 folding into m (PAS_chr4_0120_folding_m)
   PAS_chr4_0120_peptide -> PAS_chr4_0120_folding  (mitochondrion)

7212. PAS_chr4_0120 Misfolding (PAS_chr4_0120_misfold_m)
   PAS_chr4_0120_folding -> PAS_chr4_0120_misfolding  (mitochondrion)

7213. PAS_chr4_0120 Misfolding (PAS_chr4_0120_degradation_misfolding_m)
   PAS_chr4_0120_misfolding -> PAS_chr4_0120_subunit  (mitochondrion)

7214. PAS_chr4_0122 folding into m (PAS_chr4_0122_folding_m)
   PAS_chr4_0122_peptide -> PAS_chr4_0122_folding  (mitochondrion)

7215. PAS_chr4_0122 Misfolding (PAS_chr4_0122_misfold_m)
   PAS_chr4_0122_folding -> PAS_chr4_0122_misfolding  (mitochondrion)

7216. PAS_chr4_0122 Misfolding (PAS_chr4_0122_degradation_misfolding_m)
   PAS_chr4_0122_misfolding -> PAS_chr4_0122_subunit  (mitochondrion)

7217. PAS_chr4_0138 folding into m (PAS_chr4_0138_folding_m)
   PAS_chr4_0138_peptide -> PAS_chr4_0138_folding  (mitochondrion)

7218. PAS_chr4_0138 Misfolding (PAS_chr4_0138_misfold_m)
   PAS_chr4_0138_folding -> PAS_chr4_0138_misfolding  (mitochondrion)

7219. PAS_chr4_0138 Misfolding (PAS_chr4_0138_degradation_misfolding_m)
   PAS_chr4_0138_misfolding -> PAS_chr4_0138_subunit  (mitochondrion)

7220. PAS_chr4_0142 folding into m (PAS_chr4_0142_folding_m)
   PAS_chr4_0142_peptide -> PAS_chr4_0142_folding  (mitochondrion)

7221. PAS_chr4_0142 Misfolding (PAS_chr4_0142_misfold_m)
   PAS_chr4_0142_folding -> PAS_chr4_0142_misfolding  (mitochondrion)

7222. PAS_chr4_0142 Misfolding (PAS_chr4_0142_degradation_misfolding_m)
   PAS_chr4_0142_misfolding -> PAS_chr4_0142_subunit  (mitochondrion)

7223. PAS_chr4_0149_degradation_misfolding_c
   PAS_chr4_0149_misfolding -> PAS_chr4_0149_subunit  (cytoplasm)

7224. r_PAS_chr4_0149_subunit_degradation
   332 H2O + 332 ATP + PAS_chr4_0149_subunit -> 332 H+ + 332 Phosphate + 9 L-Glutamine + 15 L-Glutamate + 332 ADP + 7 L-Methionine + 13 L-Serine + 13 L-Alanine + 12 L-Aspartate + 19 Glycine + 16 L-Asparagine + 11 L-Arginine + L-Tryptophan + 11 L-Phenylalanine + 19 L-Lysine + 8 L-Tyrosine + 18 L-Threonine + 2 L-Cysteine + 26 L-Leucine + 2 L-Histidine + 17 L-Valine + 18 L-Proline + 20 L-Isoleucine  (cytoplasm)

7225. PAS chr4 0149 M8 GLNG Golgi N linked glycosylation I sec Och1p complex (PAS_chr4_0149_GLNG_Golgi_N_linked_glycosylation_I_sec_Och1p_complex)
   2 GDP-D-mannose + PAS_chr4_0149_M8 -> 2 GDP + PAS_chr4_0149_M8_GNG_G1  (Golgi)

7226. PAS chr4 0149 M8 GLNG Golgi N linked glycosylation II sec MPOLI complex (PAS_chr4_0149_GLNG_Golgi_N_linked_glycosylation_II_sec_MPOLI_complex)
   3.6 GDP-D-mannose + PAS_chr4_0149_M8_GNG_G1 -> 3.6 GDP + PAS_chr4_0149_M8_GNG_G2  (Golgi)

7227. PAS chr4 0149 M8 GLNG Golgi N linked glycosylation III sec MPoLII complex (PAS_chr4_0149_GLNG_Golgi_N_linked_glycosylation_III_sec_MPoLII_complex)
   12 GDP-D-mannose + PAS_chr4_0149_M8_GNG_G2 -> 12 GDP + PAS_chr4_0149_M8_GNG_G3  (Golgi)

7228. PAS chr4 0149 M8 GLNG Golgi N linked glycosylation II sec Mnn2pA complex (PAS_chr4_0149_GLNG_Golgi_N_linked_glycosylation_II_sec_Mnn2pA_complex)
   0.4 GDP-D-mannose + PAS_chr4_0149_M8_GNG_G3 -> 0.4 GDP + PAS_chr4_0149_M8_GNG_G4  (Golgi)

7229. PAS_chr4_0149_M8_GNG_G4 Mature (PAS_chr4_0149_Mature)
   PAS_chr4_0149_M8_GNG_G4 -> PAS_chr4_0149_M8_GNG_G4_mature  (Golgi)

7230. PAS chr4 0149 M8 GLNG Golgi N linked glycosylation II sec Mnn2pB complex (PAS_chr4_0149_GLNG_Golgi_N_linked_glycosylation_II_sec_Mnn2pB_complex)
   0.4 GDP-D-mannose + PAS_chr4_0149_M8_GNG_G3 -> 0.4 GDP + PAS_chr4_0149_M8_GNG_G4  (Golgi)

7231. PAS chr4 0149 M8 GLNG Golgi N linked glycosylation II sec Mnn2pC complex (PAS_chr4_0149_GLNG_Golgi_N_linked_glycosylation_II_sec_Mnn2pC_complex)
   0.4 GDP-D-mannose + PAS_chr4_0149_M8_GNG_G3 -> 0.4 GDP + PAS_chr4_0149_M8_GNG_G4  (Golgi)